# beta-Lactam resistance - Salmonella bongori serovar 48:z41:--
KEGG pathway sbv01501
Organism: Salmonella bongori serovar 48:z41:-- (Prokaryotes > Bacteria > Enterobacteria > Salmonella)
Genes are placed on KEGG's reference pathway by orthology. The organism may not use every step.
Class: Human Diseases > Drug resistance: antimicrobial

The beta-lactam antibiotics are the most widely used group of antibiotics, which exert their effect by interfering with the structural crosslinking of peptidoglycans in bacterial cell walls. Over the past decades, a rapid increase in the number of beta-lactam-resistant clinical isolates is observed. Bacterial resistance to beta-lactam antibiotics can be achieved by any of the following strategies: producing inactivating enzymes called beta-lactamases, altering the beta-lactam targets of penicillin-binding proteins (PBPs), reducing transport of beta-lactams into the periplasmic space via changes in porins, and using the mechanisms for exclusion of beta-lactams by way of efflux pumps. Resistance may result from intrinsic properties of organisms, through gene mutations, and through plasmid- and transposon-specified genes.

Interactions and regulation (reference wiring, genes placed by orthology)
* N643_04255 [ompF] activates beta-Lactam antibiotics.

Genes
* N643_04255: outer membrane protein F [K09476]
* N643_10095: outer membrane porin protein
